Pathway: Arginine and proline metabolism - Vibrio sp. MA40-2
KEGG pathway via00330
Organism: Vibrio sp. MA40-2
Derived from the reference map by orthology, which does not show that the pathway is active here.
Only part of this genome's gene assignments is listed here.
Class: Metabolism > Amino acid metabolism

Reactions:
L-Arginine => N2-Succinyl-L-arginine. Succinyl-CoA + L-Arginine <=> CoA + N2-Succinyl-L-arginine (R00832, EC 2.3.1.109). Catalysed by arginine N-succinyltransferase: astA (ACLKML_10880).
